Glycerophospholipid metabolism in Bacteroides barnesiae (metagenomic species pangenome msp_0377)
Subsystem of Gut microbiome atlas model msp_0377, a genome-scale metabolic model of Bacteroides barnesiae (metagenomic species pangenome msp_0377). It holds 10 reactions.
The model file names no subsystems; reactions are grouped by the subsystem or pathway that their identifiers have in BiGG, VMH, KEGG or MetaCyc, so a group may be only a fragment of its pathway.

- NADH + H+ + Glycerone-phosphate -> NAD + Glycerol-3-phosphate in the cytosol. sn-Glycerol-3-phosphate:NAD+ 2-oxidoreductase (EC 1.1.1.8, 1.1.1.94, 1.1.1.261), no gene assigned.
- H2O + Glycerophosphocholine -> Glycerol-3-phosphate + Choline in the cytosol. sn-Glycero-3-phosphocholine glycerophosphohydrolase (EC 3.1.4.2, 3.1.4.46), no gene assigned.
- H2O + Glycerophosphoethanolamine -> Glycerol-3-phosphate + Aminoethanol in the cytosol. sn-Glycero-3-phosphoethanolamine glycerophosphohydrolase (EC 3.1.4.2, 3.1.4.46), no gene assigned.
- CTP + 1,2-diacyl-sn-glycerol 3-phosphate <-> PPi + CDP-diacylglycerol in the cytosol. CTP:phosphatidate cytidyltransferase (EC 2.7.7.41), no gene assigned.
- CDP-diacylglycerol + Phosphatidylglycerol -> CMP + Cardiolipin in the cytosol. rxn06081 (EC 2.7.8.-), no gene assigned.
- 2 Phosphatidylglycerol <-> Glycerol + Cardiolipin in the cytosol. cardiolipin synthase (EC 2.7.8.-), no gene assigned.
- H+ + ps_BS -> CO2 + Phosphatidylethanolamine in the cytosol. Phsophatidyl-L-serine carboxy-lyase (EC 4.1.1.65), no gene assigned.
- S-Adenosyl-L-methionine + Phosphatidylethanolamine -> S-Adenosyl-homocysteine + H+ + Phosphatidyl-N-methylethanolamine in the cytosol. S-Adenosyl-L-methionine:phosphatidylethanolamine N-methyltransferase (EC 2.1.1.17), no gene assigned.
- S-Adenosyl-homocysteine + H+ + Lecithin -> S-Adenosyl-L-methionine + Phosphatidyl-N-dimethylethanolamine in the cytosol. S-Adenosyl-L-methionine:phosphatidyl-N-methylethanolamine (EC 2.1.1.71), no gene assigned.
- S-Adenosyl-L-methionine + Phosphatidyl-N-methylethanolamine <-> S-Adenosyl-homocysteine + Phosphatidyl-N-dimethylethanolamine in the cytosol. S-Adenosyl-L-methionine:phosphatidyl-N-methylethanolamine (EC 2.1.1.71), no gene assigned.